Cardiolipin Biosynthesis CL(10:0/13:0/i-16:0/22:0) (SMP0177334, PW179026)

Organism: Homo sapiens
Category: Metabolite Pathway / Metabolic

Description:
Cardiolipin (CL) is an important component of the inner mitochondrial membrane where it constitutes about 20% of the total lipid composition. It is essential for the optimal function of numerous enzymes that are involved in mitochondrial energy metabolism (Wikipedia). Cardiolipin biosynthesis occurs mainly in the mitochondria, but there also exists an alternative synthesis route for CDP-diacylglycerol that takes place in the endoplasmic reticulum. This second route may supplement this pathway. All membrane-localized enzymes are coloured dark green in the image. First, dihydroxyacetone phosphate (or glycerone phosphate) from glycolysis is used by the cytosolic enzyme glycerol-3-phosphate dehydrogenase [NAD(+)] to synthesize sn-glycerol 3-phosphate. Second, the mitochondrial outer membrane enzyme glycerol-3-phosphate acyltransferase esterifies an acyl-group to the sn-1 position of sn-glycerol 3-phosphate to form 1-acyl-sn-glycerol 3-phosphate (lysophosphatidic acid or LPA). Third, the enzyme 1-acyl-sn-glycerol-3-phosphate acyltransferase converts LPA into phosphatidic acid (PA or 1,2-diacyl-sn-glycerol 3-phosphate) by esterifying an acyl-group to the sn-2 position of the glycerol backbone. PA is then transferred to the inner mitochondrial membrane to continue cardiolipin synthesis. Fourth, magnesium-dependent phosphatidate cytidylyltransferase catalyzes the conversion of PA into CDP-diacylglycerol. Fifth, CDP-diacylglycerol--glycerol-3-phosphate 3-phosphatidyltransferase synthesizes phosphatidylglycerophosphate (PGP). Sixth, phosphatidylglycerophosphatase and protein-tyrosine phosphatase dephosphorylates PGP to form phosphatidylglycerol (PG). Last, cardiolipin synthase catalyzes the synthesis of cardiolipin by transferring a phosphatidyl group from a second CDP-diacylglycerol to PG. It requires a divalent metal cation cofactor.

References:
PMID 16678169, PMID 21173190, PMID 22409430, PMID 18238778, PMID 16460752, PMID 24549054, PMID 7772607, PMID 14702039, PMID 17974005